One subsystem of SRR9220002.asm1 (Gibbons-Lab/2021_microbiome_course_data), a genome-scale metabolic model of an organism or community that the file does not name: 4 reactions and 2 genes.
The model file names no subsystems; reactions are grouped by the subsystem or pathway that their identifiers have in BiGG, VMH, KEGG or MetaCyc, so a group may be only a fragment of its pathway.

1. Alpha-glucuronidase, de-branching xylan
   H2O + Xylan (4 backbone units, 1 glcur side chain) <-> D-Glucuronate + Xylotetraose  (cytosol)

2. Exo-xylosidase
   3 H2O + Xylotetraose <-> 4 D-Xylose  (cytosol)
   Genes: k141_15_55 or k141_15_64

3. Exo-xylosidase
   2 H2O + Xylotriose <-> 3 D-Xylose  (cytosol)
   Genes: k141_15_55 or k141_15_64

4. Exo-xylosidase
   H2O + Xylobiose <-> 2 D-Xylose  (cytosol)
   Genes: k141_15_55 or k141_15_64

Subsystem: Xylan Metabolism